Valine, leucine and isoleucine biosynthesis in Enterococcus sp. HSIEG1
Subsystem of 1316414.3 (emmamglass/PATHGENN), a genome-scale metabolic model of Enterococcus sp. HSIEG1. It holds 17 reactions and 18 genes.
The model file names no subsystems; reactions are grouped by the subsystem or pathway that their identifiers have in BiGG, VMH, KEGG or MetaCyc, so a group may be only a fragment of its pathway.
The model names genes by KEGG entries, such as ega:AL523_10255. These are probably homologs, not this organism's own genes.

- 2,3-Dihydroxy-3-methylvalerate → 3MOP + H2O in the cytosol. Dihydroxy-Acid Dehydratase (EC 4.2.1.9), encoded by ega:AL523_10255 or eav:EH197_16360.
- 2 Pyruvate + H+ → CO2 + (2S)-2-hydroxy-2-methyl-3-oxobutanoate in the cytosol. (S)-2-acetolactate pyruvate-lyase (carboxylating) (EC 2.2.1.6, 4.1.3.18), encoded by ega:AL523_05965 or ecas:ECBG_01826 or ega:AL523_10260 or ecas:ECBG_01827.
- NADPH + H+ + (2S)-2-hydroxy-2-methyl-3-oxobutanoate ⇌ NADP + (2R)-2,3-dihydroxy-3-methylbutanoate in the cytosol. (R)-2,3-Dihydroxy-3-methylbutanoate:NADP+ oxidoreductase (isomerizing) (EC 1.1.1.86), encoded by ecas:ECBG_01828.
- (2R)-2,3-dihydroxy-3-methylbutanoate → 3-Methyl-2-oxobutanoate + H2O in the cytosol. (R)-2,3-Dihydroxy-3-methylbutanoate hydro-lyase (EC 4.2.1.9), encoded by ega:AL523_10255 or eav:EH197_16360.
- H2O + Acetyl-CoA + 3-Methyl-2-oxobutanoate → CoA + H+ + 2-Isopropylmalate in the cytosol. 2-Isopropylmalate Synthase (EC 2.3.3.13, 4.1.3.12), encoded by rim:ROI_02210 or ecas:ECBG_00625 or rgn:RGna_03835 or rto:RTO_21930.
- 2-Isopropylmalate ⇌ 2-Isopropylmaleate + H2O in the cytosol. Isopropylmalate Isomerase (EC 4.2.1.33), encoded by ecas:ECBG_00627 or ecas:ECBG_00628 or ega:AL523_15350.
- 3-Isopropylmalate ⇌ H2O + 2-Isopropylmaleate in the cytosol. Isopropylmalate Isomerase (EC 4.2.1.33), encoded by ecas:ECBG_00627 or ecas:ECBG_00628 or ega:AL523_15350.
- L-Valine + Pyruvate ⇌ L-Alanine + 3-Methyl-2-oxobutanoate in the cytosol. Valine--Pyruvate Aminotransferase (EC 2.6.1.66), encoded by lrn:CMV25_06685 or ecas:ECBG_02121.
- (2S)-2-hydroxy-2-methyl-3-oxobutanoate ⇌ 2-Oxo-3-hydroxyisovalerate in the cytosol. (S)-2-Acetolactate methylmutase (EC 1.1.1.86, 5.4.99.3), encoded by ecas:ECBG_01828.
- NADP + 2,3-Dihydroxy-isovalerate ⇌ NADPH + H+ + 2-Oxo-3-hydroxyisovalerate in the cytosol. (R)-2,3-Dihydroxy-3-methylbutanoate:NADP+ oxidoreductase (EC 1.1.1.86), encoded by ecas:ECBG_01828.
- D-Citramalate ⇌ H2O + Citraconate in the cytosol. (R)-2-Methylmalate Hydro-Lyase (EC 4.2.1.35), encoded by ecas:ECBG_00627 or ecas:ECBG_00628 or ega:AL523_15350.
- Citraconate + H2O ⇌ D-erythro-3-Methylmalate in the cytosol. 2-methylmaleate hydratase, encoded by ecas:ECBG_00627 or ecas:ECBG_00628 or ega:AL523_15350.
- NAD + D-erythro-3-Methylmalate → NADH + CO2 + 2-Oxobutyrate in the cytosol. (2R,3S)-3-methylmalate:NAD+ oxidoreductase (EC 1.1.1.85), encoded by ecas:ECBG_00626 or jep:BW721_10145.
- Pyruvate + H+ + 2-Oxobutyrate ⇌ CO2 + 2-Aceto-2-hydroxybutanoate in the cytosol. Acetolactate Synthase (EC 2.2.1.6), encoded by ega:AL523_05965 or ecas:ECBG_01826 or ega:AL523_10260 or ecas:ECBG_01827.
- 2-Aceto-2-hydroxybutanoate ⇌ (R)-3-Hydroxy-3-methyl-2-oxopentanoate in the cytosol. (S)-2-Aceto-2-hydroxybutanoate:NADP+ oxidoreductase (isomerizing) (EC 1.1.1.86, 5.4.99.3), encoded by ecas:ECBG_01828.
- NADP + 2,3-Dihydroxy-3-methylvalerate ⇌ NADPH + H+ + (R)-3-Hydroxy-3-methyl-2-oxopentanoate in the cytosol. (R)-2,3-Dihydroxy-3-methylpentanoate:NADP+ oxidoreductase (EC 1.1.1.86), encoded by ecas:ECBG_01828.
- NAD + 3-Isopropylmalate ⇌ 2-isopropyl-3-oxosuccinate + NADH + H+ in the cytosol. (2R,3S)-3-isopropylmalate:NAD+ oxidoreductase (EC 1.1.1.85), encoded by ecas:ECBG_00626 or jep:BW721_10145.

Genes: ega:AL523_10255, eav:EH197_16360, ega:AL523_05965, ecas:ECBG_01826, ega:AL523_10260, ecas:ECBG_01827, ecas:ECBG_00627, ecas:ECBG_00628, ega:AL523_15350, rim:ROI_02210, ecas:ECBG_00625, rgn:RGna_03835, rto:RTO_21930, ecas:ECBG_00626, jep:BW721_10145, lrn:CMV25_06685, ecas:ECBG_02121, ecas:ECBG_01828